# Base excision repair - Wolbachia endosymbiont of Howardula sp. HA_SPA
KEGG pathway wenh03410
Organism: Wolbachia endosymbiont of Howardula sp. HA_SPA (Prokaryotes > Bacteria > Alphaproteobacteria > Wolbachia)
Genes are placed on KEGG's reference pathway by orthology. The organism may not use every step.
Only part of this genome's gene assignments is listed here.
Class: Genetic Information Processing > Replication and repair

Genes:
- ligA (MC061_01835): DNA ligase (NAD+) [K01972; EC 6.5.1.2]
- recJ (MC061_00355): single-stranded-DNA-specific exonuclease [K07462; EC 3.1.-.-]
- nth (MC061_01975): endonuclease III [K10773; EC 3.2.2.-, 4.2.99.18]
